Pathway: Citrate cycle (TCA cycle) - Psychrobacillus sp. L4
KEGG pathway psyu00020
Organism: Psychrobacillus sp. L4
Projected from a reference pathway through KEGG orthologs, so not all of it need apply to this organism.
Only part of this genome's gene assignments is listed here.
Class: Metabolism > Carbohydrate metabolism

[Reactions]
  Enzyme N6-(dihydrolipoyl)lysine <=> Enzyme N6-(lipoyl)lysine. Enzyme N6-(dihydrolipoyl)lysine + NAD+ <=> Enzyme N6-(lipoyl)lysine + NADH + H+ (R07618, EC 1.8.1.4). Catalysed by dihydrolipoyl dehydrogenase: lpdA (ACEPXG_10265).
  Succinyl-CoA <=> Succinate. ATP + Succinate + CoA <=> ADP + Orthophosphate + Succinyl-CoA (R00405, EC 6.2.1.5). Catalysed by succinyl-CoA synthetase alpha subunit: sucD (ACEPXG_06560); succinyl-CoA synthetase beta subunit: sucC (ACEPXG_06555).
  Fumarate <=> (S)-Malate. (S)-Malate <=> Fumarate + H2O (R01082, EC 4.2.1.2). Catalysed by fumarate hydratase, class II: fumC (ACEPXG_16995).
  Pyruvate => Oxaloacetate. ATP + Pyruvate + HCO3- <=> ADP + Orthophosphate + Oxaloacetate (R00344, EC 6.4.1.1). Catalysed by pyruvate carboxylase: pyc (ACEPXG_05645).
